One subsystem of Path2Models BMID000000141362, a genome-scale metabolic model of Lactobacillus buchneri (strain NRRL B-30929): 3 reactions and 3 genes.
The model assigns no subsystems; reactions are grouped by the KEGG pathway of their KEGG reaction, so a group may be only a fragment of its pathway. Arrows are two-way because the pipeline did not curate directions.

1. Acetyl-CoA:acetyl-CoA C-acetyltransferase, EC 2.3.1.16, 2.3.1.9
   CoA + acetoacetyl-CoA(4-) ⇌ 2 acetyl-CoA(4-)  (intracellular)
   Genes: Lbuc_2067 or Lbuc_2177
   KEGG R00238

2. acetyl-CoA:acetoacetyl-CoA C-acetyltransferase (thioester-hydrolysing, carboxymethyl-forming), EC 2.3.3.10, 4.1.3.5
   H(+) + CoA + (3S)-3-hydroxy-3-methylglutaryl-CoA(5-) ⇌ acetoacetyl-CoA(4-) + H2O + acetyl-CoA(4-)  (intracellular)
   Genes: Lbuc_0961
   KEGG R01978

3. (S)-3-hydroxy-3-methylglutaryl-CoA acetoacetate-lyase (acetyl-CoA-forming), EC 4.1.3.4
   acetoacetate + acetyl-CoA(4-) ⇌ (3S)-3-hydroxy-3-methylglutaryl-CoA(5-)  (intracellular)
   KEGG R01360

Genes: Lbuc_2067, Lbuc_2177, Lbuc_0961

Subsystem: Synthesis and degradation of ketone bodies